Citrate cycle (TCA cycle) in Alcanivorax borkumensis (strain SK2 / ATCC 700651 / DSM 11573)
Subsystem of Path2Models BMID000000140644, a genome-scale metabolic model of Alcanivorax borkumensis (strain SK2 / ATCC 700651 / DSM 11573). It holds 26 reactions and 40 genes.
The model assigns no subsystems; reactions are grouped by the KEGG pathway of their KEGG reaction, so a group may be only a fragment of its pathway. Arrows are two-way because the pipeline did not curate directions.

- H(+) + oxalatosuccinate(3-) <=> CO(2) + 2-oxoglutarate in the intracellular. oxalosuccinate carboxy-lyase (2-oxoglutarate-forming) (EC 1.1.1.41, 1.1.1.42, 4.1.1.-), encoded by ABO_1281 or ABO_1282 or ABO_0296 or MetaCyc_GHRI_1312_MONOMER or MetaCyc_GHRI_1313_MONOMER. KEGG R00268.
- 2 H(+) + 2-oxoglutarate + Thiamine diphosphate <=> CO(2) + 3-Carboxy-1-hydroxypropyl-ThPP in the intracellular. R00621 (EC 1.2.4.2), encoded by ABO_1496 or ABO_1494 or ABO_1495. KEGG R00621.
- [Dihydrolipoyllysine-residue succinyltransferase] S-succinyldihydrolipoyllysine + Thiamine diphosphate <=> 3-Carboxy-1-hydroxypropyl-ThPP + Enzyme N6-(lipoyl)lysine in the intracellular. R03316 (EC 1.2.4.2), encoded by ABO_1496 or ABO_1494 or ABO_1495. KEGG R03316.
- H(+) + [Dihydrolipoyllysine-residue acetyltransferase] S-acetyldihydrolipoyllysine + Thiamine diphosphate <=> 2-Hydroxyethyl-ThPP + Enzyme N6-(lipoyl)lysine in the intracellular. R03270 (EC 1.2.4.1), encoded by ABO_0622 or ABO_0623 or ABO_1494. KEGG R03270.
- H(+) + H(+) + pyruvate + Thiamine diphosphate <=> CO(2) + 2-Hydroxyethyl-ThPP in the intracellular. pyruvate:thiamin diphosphate acetaldehydetransferase (decarboxylating) (EC 1.2.4.1, 2.2.1.6, 4.1.1.1), encoded by ABO_0622 or ABO_0481 or ABO_0482 or ABO_0704 or ABO_0623 or ABO_1494 or MetaCyc_GHRI_639_MONOMER. KEGG R00014.
- CO(2) + ADP + phosphoenolpyruvate <=> ATP + oxaloacetate in the intracellular. ATP:oxaloacetate carboxy-lyase (transphosphorylating;phosphoenolpyruvate-forming) (EC 4.1.1.49), encoded by ABO_0275 or ABO_0680 or MetaCyc_GHRI_275_MONOMER. KEGG R00341.
- H2O + acetyl-CoA(4-) + oxaloacetate <=> H(+) + CoA + citrate in the intracellular. acetyl-CoA:oxaloacetate C-acetyltransferase (thioester-hydrolysing) (EC 2.3.3.1, 2.3.3.3, 4.1.3.7), encoded by ABO_1501 or MetaCyc_GHRI_1537_MONOMER. KEGG R00351.
- H2O + cis-aconitate(3-) <=> citrate in the intracellular. citrate hydro-lyase (cis-aconitate-forming) (EC 4.2.1.3, 4.2.1.4), encoded by ABO_0694 or ABO_1201 or ABO_1431 or MetaCyc_GHRI_712_MONOMER or MetaCyc_GHRI_1228_MONOMER or MetaCyc_GHRI_1466_MONOMER. KEGG R01325.
- CoA + citrate + ATP <=> acetyl-CoA(4-) + oxaloacetate + ADP + phosphate in the intracellular. acetyl-CoA:oxaloacetate C-acetyltransferase [(pro-S)-carboxymethyl-forming, ADP-phosphorylating] (EC 2.3.3.8, 4.1.3.6), encoded by ABO_1501. KEGG R00352.
- dihydrolipoylprotein + acetyl-CoA(4-) <=> CoA + [Dihydrolipoyllysine-residue acetyltransferase] S-acetyldihydrolipoyllysine in the intracellular. acetyl-CoA:enzyme N6-(dihydrolipoyl)lysine S-acetyltransferase (EC 2.3.1.12), encoded by ABO_0623 or ABO_0622 or ABO_1494. KEGG R02569.
- H(+) + CO(2) + reduced ferredoxin + acetyl-CoA(4-) <=> CoA + oxidized ferredoxin + pyruvate in the intracellular. pyruvate:ferredoxin 2-oxidoreductase (CoA-acetylating) (EC 1.2.7.-, 1.2.7.1), encoded by ABO_0622 or ABO_0623 or ABO_1494. KEGG R01196.
- 2 H(+) + CO(2) + 2 reduced ferredoxin + succinyl-CoA(5-) <=> CoA + 2 oxidized ferredoxin + 2-oxoglutarate in the intracellular. 2-oxoglutarate:ferredoxin oxidoreductase (decarboxylating) (EC 1.2.7.3), encoded by ABO_1494 or ABO_1495 or ABO_1496. KEGG R01197.
- NAD(+) + isocitrate(3-) <=> NADH(2-) + CO(2) + 2-oxoglutarate in the intracellular. Isocitrate:NAD+ oxidoreductase (decarboxylating) (EC 1.1.1.286, 1.1.1.41), encoded by ABO_0296 or ABO_1281 or ABO_1282. KEGG R00709.
- H(+) + oxaloacetate + GTP <=> CO(2) + GDP(2-) + phosphoenolpyruvate in the intracellular. GTP:oxaloacetate carboxy-lyase (adding GTP;phosphoenolpyruvate-forming) (EC 4.1.1.32), encoded by ABO_0275 or ABO_0680. KEGG R00431.
- H(+) + CO(2) + phosphoenolpyruvate + IDP <=> ITP(3-) + oxaloacetate in the intracellular. ITP:oxaloacetate carboxy-lyase (adding ITP; phosphoenolpyruvate-forming) (EC 4.1.1.32, 4.1.1.49), encoded by ABO_0275 or ABO_0680. KEGG R00726.
- H(+) + phosphate + IDP + succinyl-CoA(5-) <=> CoA + succinate(2-) + ITP(3-) in the intracellular. Succinate:CoA ligase (IDP-forming) (EC 6.2.1.4), encoded by ABO_1492 or ABO_1493. KEGG R00727.
- ADP + phosphate + succinyl-CoA(5-) <=> CoA + succinate(2-) + ATP in the intracellular. Succinate:CoA ligase (ADP-forming) (EC 6.2.1.4, 6.2.1.5), encoded by ABO_1492 or ABO_1493. KEGG R00405.
- H(+) + CoA + succinate(2-) + GTP <=> GDP(2-) + phosphate + succinyl-CoA(5-) in the intracellular. Succinate:CoA ligase (GDP-forming) (EC 6.2.1.4), encoded by ABO_1492 or ABO_1493. KEGG R00432.
- dihydrolipoylprotein + succinyl-CoA(5-) <=> CoA + [Dihydrolipoyllysine-residue succinyltransferase] S-succinyldihydrolipoyllysine in the intracellular. succinyl-CoA:enzyme N6-(dihydrolipoyl)lysine S-succinyltransferase (EC 2.3.1.61), encoded by ABO_1495 or ABO_1494 or ABO_1496. KEGG R02570.
- succinate(2-) + Ubiquinone <=> Ubiquinol + fumarate(2-) in the intracellular. Succinate:ubiquinone oxidoreductase (EC 1.3.5.1), encoded by ABO_1497 or ABO_1498 or ABO_1499 or ABO_1500. KEGG R02164.
- H2O + fumarate(2-) <=> (S)-malate in the intracellular. (S)-malate hydro-lyase (fumarate-forming) (EC 4.2.1.2), encoded by ABO_1540 or ABO_2749 or MetaCyc_GHRI_1579_MONOMER or MetaCyc_GHRI_2800_MONOMER. KEGG R01082.
- H(+) + NADH(2-) + oxaloacetate <=> NAD(+) + (S)-malate in the intracellular. (S)-malate:NAD+ oxidoreductase (EC 1.1.1.299, 1.1.1.37, 1.1.1.38), encoded by ABO_1248 or MetaCyc_GHRI_1279_MONOMER. KEGG R00342.
- H(+) + NADH(2-) + Enzyme N6-(lipoyl)lysine <=> dihydrolipoylprotein + NAD(+) in the intracellular. enzyme N6-(dihydrolipoyl)lysine:NAD+ oxidoreductase (EC 1.8.1.4), encoded by ABO_1494 or ABO_1495 or ABO_1496 or ABO_0622 or ABO_0623. KEGG R07618.
- pyruvate + ATP + bicarbonate <=> H(+) + oxaloacetate + ADP + phosphate in the intracellular. Pyruvate:carbon-dioxide ligase (ADP-forming) (EC 6.4.1.1), encoded by ABO_0843 or ABO_0844 or ABO_0845. KEGG R00344.
- H(+) + oxalatosuccinate(3-) + NADPH <=> NADP(+) + isocitrate(3-) in the intracellular. Isocitrate:NADP+ oxidoreductase (EC 1.1.1.42), encoded by ABO_1281 or ABO_1282 or ABO_0296. KEGG R01899.
- H2O + cis-aconitate(3-) <=> isocitrate(3-) in the intracellular. isocitrate hydro-lyase (cis-aconitate-forming) (EC 4.2.1.3), encoded by ABO_0694 or ABO_1201 or ABO_1431. KEGG R01900.